One subsystem of Path2Models BMID000000141397, a genome-scale metabolic model of Syntrophothermus lipocalidus (strain DSM 12680 / TGB-C1): 79 reactions and 82 genes.
The model assigns no subsystems; reactions are grouped by the KEGG pathway of their KEGG reaction, so a group may be only a fragment of its pathway. Arrows are two-way because the pipeline did not curate directions.

reaction | equation | compartment | EC | gene rule | PMID
ATP:pyruvate 2-O-phosphotransferase | pyruvate + ATP <-> H(+) + ADP + phosphoenolpyruvate | intracellular | 2.7.1.40 | Slip_1701 or Slip_0129 or MetaCyc_GHUR_1740_MONOMER | -
GTP:pyruvate 2-O-phosphotransferase | H(+) + pyruvate + GTP <-> H(+) + GDP(2-) + phosphoenolpyruvate | intracellular | 2.7.1.40 | Slip_1701 or Slip_0129 | -
2'-Deoxyguanosine 5'-diphosphate:oxidized-thioredoxin 2'-oxidoreductase | thioredoxin + GDP(2-) <-> thioredoxin disulfide + H2O + dGDP | intracellular | 1.17.4.1 | Slip_1980 | -
ATP:dGMP phosphotransferase | dGDP + ADP <-> ATP + dGMP(2-) | intracellular | 2.7.4.12, 2.7.4.8 | Slip_0854 | -
2'-Deoxyguanosine 5'-monophosphate phosphohydrolase | H2O + dGMP(2-) <-> 2'-deoxyguanosine + phosphate | intracellular | 3.1.3.2, 3.1.3.31, 3.1.3.5, 3.1.3.6, 3.6.1.11 | Slip_1208 | -
dGTP triphosphohydrolase | H2O + dGTP(3-) <-> H(+) + triphosphate(4-) + 2'-deoxyguanosine | intracellular | 3.1.5.1 | Slip_1622 or MetaCyc_GHUR_1658_MONOMER | -
ATP:deoxyguanosine 5'-phosphotransferase | H(+) + dGMP(2-) + ADP <-> ATP + 2'-deoxyguanosine | intracellular | 2.7.1.113, 2.7.1.74 | Slip_1208 | -
2'-Deoxyguanosine 5'-triphosphate diphosphohydrolase | H2O + dGTP(3-) <-> H(+) + diphosphate(3-) + dGMP(2-) | intracellular | 3.5.4.25, 3.6.1.-, 3.6.1.19, 3.6.1.23, 3.6.1.55, 3.6.1.56 | Slip_2049 | -
5-phosphoribosylamine:diphosphate phospho-alpha-D-ribosyltransferase (glutamate-amidating) | H2O + L-glutamine zwitterion + 5-phosphoribosyl diphosphate <-> diphosphate(3-) + 5-phosphonato-D-ribosylaminium(1-) + L-glutamate | intracellular | 2.4.2.14 | Slip_0602 or MetaCyc_GHUR_615_MONOMER | -
Xanthosine-5'-phosphate:L-glutamine amido-ligase (AMP-forming) | H2O + 5'-xanthylate(2-) + ATP + L-glutamine zwitterion <-> 2 H(+) + diphosphate(3-) + GMP(3-) + AMP + L-glutamate | intracellular | 6.3.4.1, 6.3.5.2 | Slip_0590 or MetaCyc_GHUR_603_MONOMER | -
5'-Phosphoribosylformylglycinamide:L-glutamine amido-ligase (ADP-forming) | H2O + ATP + L-glutamine zwitterion + N(2)-formyl-N(1)-(5-phospho-D-ribosyl)glycinamide(2-) <-> H(+) + 2-(Formamido)-N1-(5-prime-phosphoribosyl)acetamidine + ADP + L-glutamate + phosphate | intracellular | 6.3.5.3 | Slip_0599 or Slip_0600 or Slip_0601 or MetaCyc_GHUR_612_MONOMER or MetaCyc_GHUR_613_MONOMER or MetaCyc_GHUR_614_MONOMER | -
2-(Formamido)-N1-(5-phosphoribosyl)acetamidine cyclo-ligase (ADP-forming) | H(+) + ATP + 2-(Formamido)-N1-(5-prime-phosphoribosyl)acetamidine <-> H(+) + 5-amino-1-(5-phosphonato-D-ribosyl)imidazol-3-ium + ADP + phosphate | intracellular | 6.3.3.1 | Slip_0603 or MetaCyc_GHUR_616_MONOMER | -
5-amino-1-(5-phospho-D-ribosyl)imidazole:carbon-dioxide ligase (ADP-forming) | 2 H(+) + 5-carboxylatoamino-1-(5-O-phosphonato-D-ribosyl)imidazole(3-) + ADP + phosphate <-> ATP + 5-amino-1-(5-phosphonato-D-ribosyl)imidazol-3-ium + bicarbonate | intracellular | 6.3.4.18 | - | -
1-(5-phospho-D-ribosyl)-5-amino-4-imidazolecarboxylate carboxy-lyase | 2 H(+) + 5-amino-1-(5-phosphonato-D-ribosyl)imidazole-4-carboxylate <-> CO(2) + 5-amino-1-(5-phosphonato-D-ribosyl)imidazol-3-ium | intracellular | 4.1.1.21 | MetaCyc_GHUR_609_MONOMER | -
ATP:carbamate phosphotransferase | 2 H(+) + carbamoyl phosphate(2-) + ADP <-> CO(2) + NH4(+) + ATP | intracellular | 2.7.2.2 | - | -
R04732 | H(+) + CO(2) + 4-aminoimidazole <-> H(+) + 5-Amino-4-imidazole carboxylate | intracellular | 4.1.1.- | - | -
R04857 | H(+) + H(+) + H2O + 4-ureido-5-imidazole carboxylate <-> CO(2) + NH4(+) + 5-Amino-4-imidazole carboxylate | intracellular | 3.5.3.- | - | -
Xanthosine-5'-phosphate:ammonia ligase (AMP-forming) | 2 H(+) + diphosphate(3-) + GMP(3-) + AMP <-> NH4(+) + 5'-xanthylate(2-) + ATP | intracellular | 6.3.4.1, 6.3.5.2 | Slip_0590 or MetaCyc_GHUR_603_MONOMER | -
Guanine aminohydrolase | H(+) + H2O + guanine <-> NH4(+) + 9H-xanthine | intracellular | 3.5.4.3 | MetaCyc_GHUR_1303_MONOMER | -
XMP:pyrophosphate phosphoribosyltransferase | 9H-xanthine + 5-phosphoribosyl diphosphate <-> diphosphate(3-) + 5'-xanthylate(2-) | intracellular | 2.4.2.22, 2.4.2.8 | Slip_0589 | -
ATP:polynucleotide adenylyltransferase | ATP + A 3'-phosphopolynucleotide <-> diphosphate(3-) + A 3'-phosphopolynucleotide | intracellular | 2.7.7.19, 2.7.7.48, 2.7.7.6 | Slip_0855 or Slip_2208 or Slip_2244 or Slip_2245 or Slip_2318 | -
polyribonucleotide:phosphate adenylyltransferase | A 3'-phosphopolynucleotide + phosphate <-> A 3'-phosphopolynucleotide + ADP | intracellular | 2.7.7.8 | Slip_1009 | -
polyribonucleotide:phosphate guanylyltransferase | A 3'-phosphopolynucleotide + phosphate <-> GDP(2-) + A 3'-phosphopolynucleotide | intracellular | 2.7.7.8 | Slip_1009 | -
GTP:RNA guanylyltransferase (DNA-directed) | A 3'-phosphopolynucleotide + GTP <-> diphosphate(3-) + A 3'-phosphopolynucleotide | intracellular | 2.7.7.48, 2.7.7.6 | Slip_0855 or Slip_2208 or Slip_2244 or Slip_2245 or Slip_2318 | -
Deoxyadenosine 5'-triphosphate:DNA deoxynucleotidyltransferase (DNA-directed) | diphosphate(3-) + DNA <-> dATP + DNA | intracellular | 2.7.7.7 | Slip_0002 or Slip_0034 or Slip_0048 or Slip_0998 or Slip_1664 or Slip_1695 or Slip_1704 | -
2'-Deoxyadenosine 5'-triphosphate:oxydized-thioredoxin 2'-oxidoreductase | thioredoxin + ATP <-> thioredoxin disulfide + H2O + dATP | intracellular | 1.17.4.2 | Slip_0812 | -
ATP:dADP phosphotransferase | ATP + dADP <-> dATP + ADP | intracellular | 2.7.4.6 | Slip_0129 or Slip_1701 or MetaCyc_GHUR_139_MONOMER | -
dATP:pyruvate 2-O-phosphotransferase | pyruvate + dATP <-> H(+) + dADP + phosphoenolpyruvate | intracellular | 2.7.1.40 | Slip_1701 or Slip_0129 | -
2'-Deoxyadenosine 5'-diphosphate:oxidized-thioredoxin 2'-oxidoreductase | thioredoxin + ADP <-> thioredoxin disulfide + H2O + dADP | intracellular | 1.17.4.1 | Slip_1980 | -
ATP:dAMP phosphotransferase | dADP + ADP <-> ATP + dAMP | intracellular | 2.7.4.11, 2.7.4.3 | Slip_2216 | -
2'-Deoxyadenosine 5'-monophosphate phosphohydrolase | H2O + dAMP <-> 2'-deoxyadenosine + phosphate | intracellular | 3.1.3.5 | Slip_1208 | -
ATP:deoxyadenosine 5'-phosphotransferase | H(+) + dAMP + ADP <-> ATP + 2'-deoxyadenosine | intracellular | 2.7.1.74, 2.7.1.76 | Slip_1208 | -
2'-Deoxyguanosine 5'-triphosphate:oxydized-thioredoxin 2'-oxidoreductase | thioredoxin + GTP <-> thioredoxin disulfide + H2O + dGTP(3-) | intracellular | 1.17.4.2 | Slip_0812 | -
ATP:dGDP phosphotransferase | H(+) + ATP + dGDP <-> dGTP(3-) + ADP | intracellular | 2.7.4.6 | Slip_0129 or Slip_1701 or MetaCyc_GHUR_139_MONOMER | -
Deoxyguanosine 5'-triphosphate:DNA deoxynucleotidyltransferase (DNA-directed) | diphosphate(3-) + DNA <-> dGTP(3-) + DNA | intracellular | 2.7.7.7 | Slip_0002 or Slip_0034 or Slip_0048 or Slip_0998 or Slip_1664 or Slip_1695 or Slip_1704 | -
dGTP:pyruvate 2-O-phosphotransferase | pyruvate + dGTP(3-) <-> H(+) + dGDP + phosphoenolpyruvate | intracellular | 2.7.1.40 | Slip_1701 or Slip_0129 | -
AMP:diphosphate phospho-D-ribosyltransferase | adenine + 5-phosphoribosyl diphosphate <-> diphosphate(3-) + AMP | intracellular | 2.4.2.7, 2.4.2.8 | Slip_0898 or MetaCyc_GHUR_917_MONOMER | -
IMP:diphosphate phospho-D-ribosyltransferase | hypoxanthine + 5-phosphoribosyl diphosphate <-> diphosphate(3-) + IMP(2-) | intracellular | 2.4.2.8 | Slip_0589 or MetaCyc_GHUR_602_MONOMER | -
IMP:L-aspartate ligase (GDP-forming) | H(+) + IMP(2-) + L-aspartate(1-) + GTP <-> 2 H(+) + GDP(2-) + N(6)-(1,2-dicarboxylatoethyl)-AMP(4-) + phosphate | intracellular | 6.3.4.4 | Slip_2343 or MetaCyc_GHUR_2398_MONOMER | -
N6-(1,2-dicarboxyethyl)AMP AMP-lyase (fumarate-forming) | AMP + fumarate(2-) <-> N(6)-(1,2-dicarboxylatoethyl)-AMP(4-) | intracellular | 4.3.2.2 | Slip_0597 or MetaCyc_GHUR_610_MONOMER | -
ATP:GMP phosphotransferase | H(+) + GMP(3-) + ATP <-> GDP(2-) + ADP | intracellular | 2.7.4.8 | Slip_0854 or MetaCyc_GHUR_733_MONOMER or MetaCyc_GHUR_873_MONOMER | -
ATP:GDP phosphotransferase | H(+) + GTP + ADP <-> ATP + GDP(2-) | intracellular | 2.7.4.6, 2.7.4.8 | Slip_0129 or Slip_1701 or MetaCyc_GHUR_139_MONOMER | -
GTP phosphohydrolase | H(+) + H2O + GTP <-> H(+) + GDP(2-) + phosphate | intracellular | 3.6.1.15, 3.6.1.3, 3.6.1.5, 3.6.5.-, 3.6.5.1, 3.6.5.2, 3.6.5.3, 3.6.5.4, 3.6.5.5, 3.6.5.6, 3.6.5.n1 | MetaCyc_GHUR_886_MONOMER or MetaCyc_GHUR_1498_MONOMER or MetaCyc_GHUR_562_MONOMER | -
guanosine-3',5'-bis(diphosphate) 3'-diphosphohydrolase | H(+) + guanosine 3',5'-bis(diphosphate) + H2O <-> diphosphate(3-) + GDP(2-) | intracellular | 3.1.7.2 | MetaCyc_GHUR_786_MONOMER | -
GMP:diphosphate 5-phospho-alpha-D-ribosyltransferase | guanine + 5-phosphoribosyl diphosphate <-> diphosphate(3-) + GMP(3-) | intracellular | 2.4.2.22, 2.4.2.7, 2.4.2.8 | Slip_0589 or Slip_0898 or MetaCyc_GHUR_602_MONOMER | -
Guanosine 5'-monophosphate phosphohydrolase | guanosine + phosphate <-> GMP(3-) + H2O | intracellular | 3.1.3.1, 3.1.3.2, 3.1.3.25, 3.1.3.31, 3.1.3.5, 3.1.3.6, 3.6.1.11 | Slip_1208 | -
GTP diphosphohydrolase (diphosphate-forming) | H2O + GTP <-> H(+) + diphosphate(3-) + GMP(3-) | intracellular | 3.5.4.25, 3.6.1.19, 3.6.1.55, 3.6.1.8, 3.6.1.9 | Slip_2049 | -
Inosine 5'-triphosphate pyrophosphohydrolase | H2O + ITP(3-) <-> H(+) + diphosphate(3-) + IMP(2-) | intracellular | 3.6.1.-, 3.6.1.19, 3.6.1.8 | Slip_2049 | -
Inosine 5'-monophosphate phosphohydrolase | inosine + phosphate <-> IMP(2-) + H2O | intracellular | 3.1.3.1, 3.1.3.31, 3.1.3.5 | Slip_1208 | -
IMP:NAD+ oxidoreductase | H(+) + NADH(2-) + 5'-xanthylate(2-) <-> IMP(2-) + H2O + NAD(+) | intracellular | 1.1.1.205 | Slip_1059 or MetaCyc_GHUR_1078_MONOMER | -
IMP 1,2-hydrolase (decyclizing) | IMP(2-) + H2O <-> 5-formamido-1-(5-phospho-D-ribosyl)imidazole-4-carboxamide(2-) | intracellular | 2.1.2.3, 3.5.4.10 | Slip_0605 or MetaCyc_GHUR_618_MONOMER | -
10-Formyltetrahydrofolate:5'-phosphoribosyl-5-amino-4-imidazolecarboxamide formyltransferase | 10-formyltetrahydrofolate(2-) + 5-amino-1-(5-phospho-D-ribosyl)imidazole-4-carboxamide(2-) <-> 5-formamido-1-(5-phospho-D-ribosyl)imidazole-4-carboxamide(2-) + (6S)-5,6,7,8-tetrahydrofolate | intracellular | 2.1.2.3 | Slip_0605 or Slip_0130 or Slip_0604 or MetaCyc_GHUR_618_MONOMER | -
5-formaminoimidazole-4-carboxamide-1-beta-D-ribofuranosyl 5'-monophosphate synthetase | ATP + 5-amino-1-(5-phospho-D-ribosyl)imidazole-4-carboxamide(2-) + formate <-> 5-formamido-1-(5-phospho-D-ribosyl)imidazole-4-carboxamide(2-) + ADP + phosphate | intracellular | 6.3.4.- | Slip_0605 | -
10-Formyltetrahydrofolate:5'-phosphoribosylglycinamide formyltransferase | H(+) + N(2)-formyl-N(1)-(5-phospho-D-ribosyl)glycinamide(2-) + (6S)-5,6,7,8-tetrahydrofolate <-> 10-formyltetrahydrofolate(2-) + N(1)-(5-phospho-D-ribosyl)glycinamide(1-) | intracellular | 2.1.2.2 | Slip_0604 or Slip_0130 or Slip_0605 or MetaCyc_GHUR_617_MONOMER | -
5-Phospho-D-ribosylamine:glycine ligase (ADP-forming) | H(+) + N(1)-(5-phospho-D-ribosyl)glycinamide(1-) + ADP + phosphate <-> glycine + ATP + 5-phosphonato-D-ribosylaminium(1-) | intracellular | 6.3.4.13 | Slip_0606 or MetaCyc_GHUR_619_MONOMER | -
5-Formiminotetrahydrofolate:glycine N-formiminotransferase | glycine + 5-formimidoyltetrahydrofolate(2-) <-> N-formimidoylglycine zwitterion + (6S)-5,6,7,8-tetrahydrofolate | intracellular | 2.1.2.4 | - | -
5'-Inosinate phosphoribohydrolase | hypoxanthine + D-ribose 5-phosphate <-> IMP(2-) + H2O | intracellular | 3.2.2.12 | Slip_0589 | -
XTP pyrophosphohydrolase | H(+) + diphosphate(3-) + 5'-xanthylate(2-) <-> XTP(3-) + H2O | intracellular | 3.6.1.-, 3.6.1.19 | Slip_2049 | -
2'-Deoxyinosine-5'-triphosphate pyrophosphohydrolase | dITP + H2O <-> H(+) + diphosphate(3-) + dIMP | intracellular | 3.6.1.-, 3.6.1.19 | Slip_2049 | -
1-(5'-Phosphoribosyl)-5-amino-4-imidazolecarboxamide:pyrophosphate phosphoribosyltransferase | 5-phosphoribosyl diphosphate + 5-amino-4-imidazolecarboxyamide <-> diphosphate(3-) + 5-amino-1-(5-phospho-D-ribosyl)imidazole-4-carboxamide(2-) | intracellular | 2.4.2.7 | Slip_0898 | -
1-(5'-Phosphoribosyl)-5-amino-4-(N-succinocarboxamide)-imidazole AMP-lyase | (2S)-2-[5-amino-1-(5-O-phosphonato-beta-D-ribosyl)imidazole-4-carboxamido]succinate <-> 5-amino-1-(5-phospho-D-ribosyl)imidazole-4-carboxamide(2-) + fumarate(2-) | intracellular | 4.3.2.2 | Slip_0597 or MetaCyc_GHUR_610_MONOMER | -
Xanthosine 5'-phosphate phosphohydrolase | H2O + 5'-xanthylate(2-) <-> xanthosine + phosphate | intracellular | 3.1.3.5 | Slip_1208 | -
R02141 | H(+) + 4-ureido-5-imidazole carboxylate <-> 9H-xanthine + H2O | intracellular | 3.5.2.- | - | -
ATP:D-ribose-5-phosphate diphosphotransferase | H(+) + AMP + 5-phosphoribosyl diphosphate <-> ATP + D-ribose 5-phosphate | intracellular | 2.7.6.1 | Slip_0105 or MetaCyc_GHUR_115_MONOMER | -
D-Ribose 1,5-phosphomutase | alpha-D-ribose 1-phosphate(2-) <-> D-ribose 5-phosphate | intracellular | 5.4.2.2, 5.4.2.7 | Slip_0494 or Slip_0765 or MetaCyc_GHUR_506_MONOMER | -
ADP-ribose ribophosphohydrolase | H2O + ADP-D-ribose <-> 2 H(+) + AMP + D-ribose 5-phosphate | intracellular | 3.6.1.-, 3.6.1.13, 3.6.1.21, 3.6.1.53 | Slip_0450 | -
1-(5-Phosphoribosyl)-5-amino-4-carboxyimidazole:L-aspartate ligase (ADP-forming) | H(+) + (2S)-2-[5-amino-1-(5-O-phosphonato-beta-D-ribosyl)imidazole-4-carboxamido]succinate + ADP + phosphate <-> ATP + L-aspartate(1-) + 5-amino-1-(5-phosphonato-D-ribosyl)imidazole-4-carboxylate | intracellular | 6.3.2.6 | Slip_0598 or Slip_0625 or MetaCyc_GHUR_611_MONOMER or MetaCyc_GHUR_638_MONOMER | -
5-carboxyamino-1-(5-phospho-D-ribosyl)imidazole carboxymutase | 5-amino-1-(5-phosphonato-D-ribosyl)imidazole-4-carboxylate <-> 5-carboxylatoamino-1-(5-O-phosphonato-D-ribosyl)imidazole(3-) | intracellular | 5.4.99.18 | Slip_0596 or MetaCyc_GHUR_609_MONOMER | -
ATP:ADP phosphatransferase | ATP + ADP <-> ATP + ADP | intracellular | 2.4.2.12, 2.7.4.6, 3.6.4.10 | Slip_0129 or Slip_1701 | -
ATP:AMP phosphotransferase | AMP + ATP <-> 2 ADP | intracellular | 2.7.4.3 | Slip_2216 or MetaCyc_GHUR_2264_MONOMER | -
ATP:IDP phosphotransferase | H(+) + ATP + IDP <-> ITP(3-) + ADP | intracellular | 2.7.4.6 | Slip_0129 | -
guanosine 3'-diphosphate 5'-triphosphate 5'-phosphohydrolase | 2 H(+) + guanosine 3',5'-bis(diphosphate) + phosphate <-> H(+) + guanosine 3'-diphosphate 5'-triphosphate + H2O | intracellular | 3.6.1.11, 3.6.1.40 | Slip_0119 | -
ATP:GTP 3'-diphosphotransferase | H(+) + AMP + guanosine 3'-diphosphate 5'-triphosphate <-> ATP + GTP | intracellular | 2.7.6.5 | MetaCyc_GHUR_786_MONOMER | -
ATP:dIDP phosphotransferase | dIDP + ATP <-> dITP + ADP | intracellular | 2.7.4.6 | Slip_0129 | -
ATP:adenosine 5'-phosphotransferase | H(+) + AMP + ADP <-> adenosine + ATP | intracellular | 2.7.1.20, 2.7.1.74 | Slip_1208 | -
Adenosine 5'-monophosphate phosphohydrolase | adenosine + phosphate <-> AMP + H2O | intracellular | 3.1.3.1, 3.1.3.2, 3.1.3.31, 3.1.3.5, 3.1.3.6, 3.6.1.11, 3.6.1.5, 3.6.1.9 | Slip_1208 | -
Adenosine:phosphate alpha-D-ribosyltransferase | adenosine + phosphate <-> adenine + alpha-D-ribose 1-phosphate(2-) | intracellular | 2.4.2.1, 2.4.2.28 | - | -
guanosine:phosphate alpha-D-ribosyltransferase | guanine + alpha-D-ribose 1-phosphate(2-) <-> guanosine + phosphate | intracellular | 2.4.2.1, 2.4.2.15 | MetaCyc_GHUR_1306_MONOMER | -
ATP phosphohydrolase | H2O + ATP <-> H(+) + ADP + phosphate | intracellular | 3.6.3.6 | MetaCyc_GHUR_138_MONOMER or MetaCyc_GHUR_1064_MONOMER or MetaCyc_GHUR_585_MONOMER or MetaCyc_GHUR_819_MONOMER or MetaCyc_GHUR_868_MONOMER or MetaCyc_GHUR_2392_MONOMER | -

Genes: Slip_1701, Slip_0129, MetaCyc_GHUR_1740_MONOMER, Slip_0105, MetaCyc_GHUR_115_MONOMER, Slip_0494, Slip_0765, MetaCyc_GHUR_506_MONOMER, Slip_1980, Slip_0602, MetaCyc_GHUR_615_MONOMER, Slip_0606, MetaCyc_GHUR_619_MONOMER, Slip_0604, Slip_0130, Slip_0605, MetaCyc_GHUR_617_MONOMER, Slip_0603, MetaCyc_GHUR_616_MONOMER, MetaCyc_GHUR_618_MONOMER, Slip_0597, MetaCyc_GHUR_610_MONOMER, Slip_0598, Slip_0625, MetaCyc_GHUR_611_MONOMER, MetaCyc_GHUR_638_MONOMER, Slip_1009, Slip_0855, Slip_2208, Slip_2244, Slip_2245, Slip_2318, Slip_0812, Slip_0002, Slip_0034, Slip_0048, Slip_0998, Slip_1664, Slip_1695, Slip_1704, MetaCyc_GHUR_139_MONOMER, Slip_2216, MetaCyc_GHUR_2264_MONOMER, Slip_2343, MetaCyc_GHUR_2398_MONOMER, Slip_1208, Slip_0898, MetaCyc_GHUR_917_MONOMER, Slip_1059, MetaCyc_GHUR_1078_MONOMER, Slip_0590, MetaCyc_GHUR_603_MONOMER, Slip_0589, MetaCyc_GHUR_602_MONOMER, Slip_0854, MetaCyc_GHUR_733_MONOMER, MetaCyc_GHUR_873_MONOMER, Slip_0119, Slip_0599, Slip_0600, Slip_0601, MetaCyc_GHUR_612_MONOMER, MetaCyc_GHUR_613_MONOMER, MetaCyc_GHUR_614_MONOMER, Slip_2049, Slip_1622, MetaCyc_GHUR_1658_MONOMER, Slip_0450, Slip_0596, MetaCyc_GHUR_609_MONOMER, MetaCyc_GHUR_886_MONOMER, MetaCyc_GHUR_1498_MONOMER, MetaCyc_GHUR_562_MONOMER, MetaCyc_GHUR_138_MONOMER, MetaCyc_GHUR_1064_MONOMER, MetaCyc_GHUR_585_MONOMER, MetaCyc_GHUR_819_MONOMER, MetaCyc_GHUR_868_MONOMER, MetaCyc_GHUR_2392_MONOMER, MetaCyc_GHUR_786_MONOMER, MetaCyc_GHUR_1303_MONOMER, MetaCyc_GHUR_1306_MONOMER

Subsystem: Purine metabolism